# Phosphatidylethanolamine N-methyltransferase (gene PEMT, UniProt Q9UBM1, HMDBP00081, locus 17p11.2); also called PEAMT, PEMT, PEMT2 (part 4 of 14)

Organism: Homo sapiens

## Pathways
Phosphatidylcholine Biosynthesis PC(24:1(15Z)/18:3(9Z,12Z,15Z)) (SMP15037); Phosphatidylcholine Biosynthesis PC(24:1(15Z)/18:4(6Z,9Z,12Z,15Z)) (SMP15038); Phosphatidylcholine Biosynthesis PC(24:1(15Z)/20:0) (SMP15039); Phosphatidylcholine Biosynthesis PC(24:1(15Z)/20:1(11Z)) (SMP15040); Phosphatidylcholine Biosynthesis PC(24:1(15Z)/20:2(11Z,14Z)) (SMP15041); Phosphatidylcholine Biosynthesis PC(24:1(15Z)/20:3(5Z,8Z,11Z)) (SMP15042); Phosphatidylcholine Biosynthesis PC(24:1(15Z)/20:3(8Z,11Z,14Z)) (SMP15043); Phosphatidylcholine Biosynthesis PC(24:1(15Z)/20:4(5Z,8Z,11Z,14Z)) (SMP15044); Phosphatidylcholine Biosynthesis PC(24:1(15Z)/20:4(8Z,11Z,14Z,17Z)) (SMP15045); Phosphatidylcholine Biosynthesis PC(24:1(15Z)/20:5(5Z,8Z,11Z,14Z,17Z)) (SMP15046); Phosphatidylcholine Biosynthesis PC(24:1(15Z)/22:0) (SMP15047); Phosphatidylcholine Biosynthesis PC(24:1(15Z)/22:1(13Z)) (SMP15048); Phosphatidylcholine Biosynthesis PC(24:1(15Z)/22:2(13Z,16Z)) (SMP15049); Phosphatidylcholine Biosynthesis PC(24:1(15Z)/22:4(7Z,10Z,13Z,16Z)) (SMP15050); Phosphatidylcholine Biosynthesis PC(24:1(15Z)/22:5(4Z,7Z,10Z,13Z,16Z)) (SMP15051); Phosphatidylcholine Biosynthesis PC(24:1(15Z)/22:5(7Z,10Z,13Z,16Z,19Z)) (SMP15052); Phosphatidylcholine Biosynthesis PC(24:1(15Z)/22:6(4Z,7Z,10Z,13Z,16Z,19Z)) (SMP15053); Phosphatidylcholine Biosynthesis PC(24:1(15Z)/24:0) (SMP15054); Phosphatidylcholine Biosynthesis PC(24:1(15Z)/24:1(15Z)) (SMP15055); Phosphatidylcholine Biosynthesis PC(9D3/11D3) (SMP30268); Phosphatidylcholine Biosynthesis PC(9D3/11D5) (SMP30269); Phosphatidylcholine Biosynthesis PC(9D3/11M3) (SMP30273); Phosphatidylcholine Biosynthesis PC(9D3/11M5) (SMP30274); Phosphatidylcholine Biosynthesis PC(9D3/13D5) (SMP30270); Phosphatidylcholine Biosynthesis PC(9D3/13M5) (SMP30275); Phosphatidylcholine Biosynthesis PC(9D3/9D3) (SMP30271); Phosphatidylcholine Biosynthesis PC(9D3/9D5) (SMP30272); Phosphatidylcholine Biosynthesis PC(9D3/9M5) (SMP30276); Phosphatidylcholine Biosynthesis PC(9D5/11D3) (SMP30277); Phosphatidylcholine Biosynthesis PC(9D5/11D5) (SMP30278); Phosphatidylcholine Biosynthesis PC(9D5/11M3) (SMP30282); Phosphatidylcholine Biosynthesis PC(9D5/11M5) (SMP30283); Phosphatidylcholine Biosynthesis PC(9D5/13D5) (SMP30279); Phosphatidylcholine Biosynthesis PC(9D5/13M5) (SMP30284); Phosphatidylcholine Biosynthesis PC(9D5/9D3) (SMP30280); Phosphatidylcholine Biosynthesis PC(9D5/9D5) (SMP30281); Phosphatidylcholine Biosynthesis PC(9D5/9M5) (SMP30285); Phosphatidylcholine Biosynthesis PC(9M5/11D3) (SMP30313); Phosphatidylcholine Biosynthesis PC(9M5/11D5) (SMP30314); Phosphatidylcholine Biosynthesis PC(9M5/11M3) (SMP30318); Phosphatidylcholine Biosynthesis PC(9M5/11M5) (SMP30319); Phosphatidylcholine Biosynthesis PC(9M5/13D5) (SMP30315); Phosphatidylcholine Biosynthesis PC(9M5/13M5) (SMP30320); Phosphatidylcholine Biosynthesis PC(9M5/9D3) (SMP30316); Phosphatidylcholine Biosynthesis PC(9M5/9D5) (SMP30317); Phosphatidylcholine Biosynthesis PC(9M5/9M5) (SMP30321); Phospholipid Biosynthesis (SMP00025)

## Associated metabolites
S-Adenosylmethionine; S-Adenosylhomocysteine; PE(14:0/14:0); PE(14:0/14:1(9Z)); PE(14:0/15:0); PE(14:0/16:0); PE(14:0/16:1(9Z)); PE(14:0/18:0); PE(14:0/18:1(11Z)); PE(14:0/18:1(9Z)); PE(14:0/18:2(9Z,12Z)); PE(14:0/18:3(6Z,9Z,12Z)); PE(14:0/18:3(9Z,12Z,15Z)); PE(14:0/18:4(6Z,9Z,12Z,15Z)); PE(14:0/20:0); PE(14:0/20:1(11Z)); PE(14:0/20:2(11Z,14Z)); PE(14:0/20:3(5Z,8Z,11Z)); PE(14:0/20:3(8Z,11Z,14Z)); PE(14:0/20:4(5Z,8Z,11Z,14Z)); PE(14:0/20:4(8Z,11Z,14Z,17Z)); PE(14:0/20:5(5Z,8Z,11Z,14Z,17Z)); PE(14:0/22:0); PE(14:0/22:1(13Z)); PE(14:0/22:2(13Z,16Z)); PE(14:0/22:4(7Z,10Z,13Z,16Z)); PE(14:0/22:5(4Z,7Z,10Z,13Z,16Z)); PE(14:0/22:5(7Z,10Z,13Z,16Z,19Z)); PE(14:0/22:6(4Z,7Z,10Z,13Z,16Z,19Z)); PE(14:0/24:0); PE(14:0/24:1(15Z)); PE(14:0/P-16:0); PE(14:0/P-18:0); PE(14:0/P-18:1(11Z)); PE(14:0/P-18:1(9Z)); PE(14:1(9Z)/14:0); PE(14:1(9Z)/14:1(9Z)); PE(14:1(9Z)/15:0); PE(14:1(9Z)/16:0); PE(14:1(9Z)/16:1(9Z)); PE(14:1(9Z)/18:0); PE(14:1(9Z)/18:1(11Z)); PE(14:1(9Z)/18:1(9Z)); PE(14:1(9Z)/18:2(9Z,12Z)); PE(14:1(9Z)/18:3(6Z,9Z,12Z)); PE(14:1(9Z)/18:3(9Z,12Z,15Z)); PE(14:1(9Z)/18:4(6Z,9Z,12Z,15Z)); PE(14:1(9Z)/20:0); PE(14:1(9Z)/20:1(11Z)); PE(14:1(9Z)/20:2(11Z,14Z)); PE(14:1(9Z)/20:3(5Z,8Z,11Z)); PE(14:1(9Z)/20:3(8Z,11Z,14Z)); PE(14:1(9Z)/20:4(5Z,8Z,11Z,14Z)); PE(14:1(9Z)/20:4(8Z,11Z,14Z,17Z)); PE(14:1(9Z)/20:5(5Z,8Z,11Z,14Z,17Z)); PE(14:1(9Z)/22:0); PE(14:1(9Z)/22:1(13Z)); PE(14:1(9Z)/22:2(13Z,16Z)); PE(14:1(9Z)/22:4(7Z,10Z,13Z,16Z)); PE(14:1(9Z)/22:5(4Z,7Z,10Z,13Z,16Z)); PE(14:1(9Z)/22:5(7Z,10Z,13Z,16Z,19Z)); PE(14:1(9Z)/22:6(4Z,7Z,10Z,13Z,16Z,19Z)); PE(14:1(9Z)/24:0); PE(14:1(9Z)/24:1(15Z)); PE(14:1(9Z)/P-16:0); PE(14:1(9Z)/P-18:0); PE(14:1(9Z)/P-18:1(11Z)); PE(14:1(9Z)/P-18:1(9Z)); PE(15:0/14:0); PE(15:0/14:1(9Z)); PE(15:0/15:0); PE(15:0/16:0); PE(15:0/16:1(9Z)); PE(15:0/18:0); PE(15:0/18:1(11Z)); PE(15:0/18:1(9Z)); PE(15:0/18:2(9Z,12Z)); PE(15:0/18:3(6Z,9Z,12Z)); PE(15:0/18:3(9Z,12Z,15Z)); PE(15:0/18:4(6Z,9Z,12Z,15Z)); PE(15:0/20:0); PE(15:0/20:1(11Z)); PE(15:0/20:2(11Z,14Z)); PE(15:0/20:3(5Z,8Z,11Z)); PE(15:0/20:3(8Z,11Z,14Z)); PE(15:0/20:4(5Z,8Z,11Z,14Z)); PE(15:0/20:4(8Z,11Z,14Z,17Z)); PE(15:0/20:5(5Z,8Z,11Z,14Z,17Z)); PE(15:0/22:0); PE(15:0/22:1(13Z)); PE(15:0/22:2(13Z,16Z)); PE(15:0/22:4(7Z,10Z,13Z,16Z)); PE(15:0/22:5(4Z,7Z,10Z,13Z,16Z)); PE(15:0/22:5(7Z,10Z,13Z,16Z,19Z)); PE(15:0/22:6(4Z,7Z,10Z,13Z,16Z,19Z)); PE(15:0/24:0); PE(15:0/24:1(15Z)); PE(15:0/P-16:0); PE(15:0/P-18:0); PE(15:0/P-18:1(11Z)); PE(15:0/P-18:1(9Z)); PE(16:0/14:0); PE(16:0/14:1(9Z)); PE(16:0/15:0); PE(16:0/16:0); PE(16:0/16:1(9Z)); PE(16:0/18:0); PE(16:0/18:1(11Z)); PE(16:0/18:1(9Z)); PE(16:0/18:2(9Z,12Z)); PE(16:0/18:3(6Z,9Z,12Z)); PE(16:0/18:3(9Z,12Z,15Z)); PE(16:0/18:4(6Z,9Z,12Z,15Z)); PE(16:0/20:0); PE(16:0/20:1(11Z)); PE(16:0/20:2(11Z,14Z)); PE(16:0/20:3(5Z,8Z,11Z)); PE(16:0/20:3(8Z,11Z,14Z)); PE(16:0/20:4(5Z,8Z,11Z,14Z)); PE(16:0/20:4(8Z,11Z,14Z,17Z)); PE(16:0/20:5(5Z,8Z,11Z,14Z,17Z)); PE(16:0/22:0); PE(16:0/22:1(13Z)); PE(16:0/22:2(13Z,16Z)); PE(16:0/22:4(7Z,10Z,13Z,16Z)); PE(16:0/22:5(4Z,7Z,10Z,13Z,16Z)); PE(16:0/22:5(7Z,10Z,13Z,16Z,19Z)); PE(16:0/22:6(4Z,7Z,10Z,13Z,16Z,19Z)); PE(16:0/24:0); PE(16:0/24:1(15Z)); PE(16:0/P-16:0); PE(16:0/P-18:0); PE(16:0/P-18:1(11Z)); PE(16:0/P-18:1(9Z)); PE(16:1(9Z)/14:0); PE(16:1(9Z)/14:1(9Z)); PE(16:1(9Z)/15:0); PE(16:1(9Z)/16:0); PE(16:1(9Z)/16:1(9Z)); PE(16:1(9Z)/18:0); PE(16:1(9Z)/18:1(11Z)); PE(16:1(9Z)/18:1(9Z)); PE(16:1(9Z)/18:2(9Z,12Z)); PE(16:1(9Z)/18:3(6Z,9Z,12Z)); PE(16:1(9Z)/18:3(9Z,12Z,15Z)); PE(16:1(9Z)/18:4(6Z,9Z,12Z,15Z)); PE(16:1(9Z)/20:0); PE(16:1(9Z)/20:1(11Z)); PE(16:1(9Z)/20:2(11Z,14Z)); PE(16:1(9Z)/20:3(5Z,8Z,11Z)); PE(16:1(9Z)/20:3(8Z,11Z,14Z)); PE(16:1(9Z)/20:4(5Z,8Z,11Z,14Z)); PE(16:1(9Z)/20:4(8Z,11Z,14Z,17Z)); PE(16:1(9Z)/20:5(5Z,8Z,11Z,14Z,17Z)); PE(16:1(9Z)/22:0); PE(16:1(9Z)/22:1(13Z)); PE(16:1(9Z)/22:2(13Z,16Z)); PE(16:1(9Z)/22:4(7Z,10Z,13Z,16Z)); PE(16:1(9Z)/22:5(4Z,7Z,10Z,13Z,16Z)); PE(16:1(9Z)/22:5(7Z,10Z,13Z,16Z,19Z)); PE(16:1(9Z)/22:6(4Z,7Z,10Z,13Z,16Z,19Z)); PE(16:1(9Z)/24:0); PE(16:1(9Z)/24:1(15Z)); PE(16:1(9Z)/P-16:0); PE(16:1(9Z)/P-18:0); PE(16:1(9Z)/P-18:1(11Z)); PE(16:1(9Z)/P-18:1(9Z)); PE(18:0/14:0); PE(18:0/14:1(9Z)); PE(18:0/15:0); PE(18:0/16:0); PE(18:0/16:1(9Z)); PE(18:0/18:0); PE(18:0/18:1(11Z)); PE(18:0/18:1(9Z)); PE(18:0/18:2(9Z,12Z)); PE(18:0/18:3(6Z,9Z,12Z)); PE(18:0/18:3(9Z,12Z,15Z)); PE(18:0/18:4(6Z,9Z,12Z,15Z)); PE(18:0/20:0); PE(18:0/20:1(11Z)); PE(18:0/20:2(11Z,14Z)); PE(18:0/20:3(5Z,8Z,11Z)); PE(18:0/20:3(8Z,11Z,14Z)); PE(18:0/20:4(5Z,8Z,11Z,14Z)); PE(18:0/20:4(8Z,11Z,14Z,17Z)); PE(18:0/20:5(5Z,8Z,11Z,14Z,17Z)); PE(18:0/22:0); PE(18:0/22:1(13Z)); PE(18:0/22:2(13Z,16Z)); PE(18:0/22:4(7Z,10Z,13Z,16Z)); PE(18:0/22:5(4Z,7Z,10Z,13Z,16Z)); PE(18:0/22:5(7Z,10Z,13Z,16Z,19Z)); PE(18:0/22:6(4Z,7Z,10Z,13Z,16Z,19Z)); PE(18:0/24:0); PE(18:0/24:1(15Z)); PE(18:0/P-16:0); PE(18:0/P-18:0); PE(18:0/P-18:1(11Z)); PE(18:0/P-18:1(9Z)); PE(18:1(11Z)/14:0); PE(18:1(11Z)/14:1(9Z)); PE(18:1(11Z)/15:0); PE(18:1(11Z)/16:0); PE(18:1(11Z)/16:1(9Z)); PE(18:1(11Z)/18:0); PE(18:1(11Z)/18:1(11Z)); PE(18:1(11Z)/18:1(9Z)); PE(18:1(11Z)/18:2(9Z,12Z)); PE(18:1(11Z)/18:3(6Z,9Z,12Z)); PE(18:1(11Z)/18:3(9Z,12Z,15Z)); PE(18:1(11Z)/18:4(6Z,9Z,12Z,15Z)); PE(18:1(11Z)/20:0); PE(18:1(11Z)/20:1(11Z)); PE(18:1(11Z)/20:2(11Z,14Z)); PE(18:1(11Z)/20:3(5Z,8Z,11Z)); PE(18:1(11Z)/20:3(8Z,11Z,14Z)); PE(18:1(11Z)/20:4(5Z,8Z,11Z,14Z)); PE(18:1(11Z)/20:4(8Z,11Z,14Z,17Z)); PE(18:1(11Z)/20:5(5Z,8Z,11Z,14Z,17Z)); PE(18:1(11Z)/22:0); PE(18:1(11Z)/22:1(13Z)); PE(18:1(11Z)/22:2(13Z,16Z)); PE(18:1(11Z)/22:4(7Z,10Z,13Z,16Z)); PE(18:1(11Z)/22:5(4Z,7Z,10Z,13Z,16Z)); PE(18:1(11Z)/22:5(7Z,10Z,13Z,16Z,19Z)); PE(18:1(11Z)/22:6(4Z,7Z,10Z,13Z,16Z,19Z)); PE(18:1(11Z)/24:0); PE(18:1(11Z)/24:1(15Z)); PE(18:1(11Z)/P-16:0); PE(18:1(11Z)/P-18:0); PE(18:1(11Z)/P-18:1(11Z)); PE(18:1(11Z)/P-18:1(9Z)); PE(18:1(9Z)/14:0); PE(18:1(9Z)/14:1(9Z)); PE(18:1(9Z)/15:0); PE(18:1(9Z)/16:0); PE(18:1(9Z)/16:1(9Z)); PE(18:1(9Z)/18:0); PE(18:1(9Z)/18:1(11Z)); PE(18:1(9Z)/18:1(9Z)); PE(18:1(9Z)/18:2(9Z,12Z)); PE(18:1(9Z)/18:3(6Z,9Z,12Z)); PE(18:1(9Z)/18:3(9Z,12Z,15Z)); PE(18:1(9Z)/18:4(6Z,9Z,12Z,15Z)); PE(18:1(9Z)/20:0); PE(18:1(9Z)/20:1(11Z)); PE(18:1(9Z)/20:2(11Z,14Z)); PE(18:1(9Z)/20:3(5Z,8Z,11Z)); PE(18:1(9Z)/20:3(8Z,11Z,14Z)); PE(18:1(9Z)/20:4(5Z,8Z,11Z,14Z)); PE(18:1(9Z)/20:4(8Z,11Z,14Z,17Z)); PE(18:1(9Z)/20:5(5Z,8Z,11Z,14Z,17Z)); PE(18:1(9Z)/22:0); PE(18:1(9Z)/22:1(13Z)); PE(18:1(9Z)/22:2(13Z,16Z)); PE(18:1(9Z)/22:4(7Z,10Z,13Z,16Z)); PE(18:1(9Z)/22:5(4Z,7Z,10Z,13Z,16Z)); PE(18:1(9Z)/22:5(7Z,10Z,13Z,16Z,19Z)); PE(18:1(9Z)/22:6(4Z,7Z,10Z,13Z,16Z,19Z)); PE(18:1(9Z)/24:0); PE(18:1(9Z)/24:1(15Z)); PE(18:1(9Z)/P-16:0); PE(18:1(9Z)/P-18:0); PE(18:1(9Z)/P-18:1(11Z)); PE(18:1(9Z)/P-18:1(9Z)); PE(18:2(9Z,12Z)/14:0); PE(18:2(9Z,12Z)/14:1(9Z)); PE(18:2(9Z,12Z)/15:0); PE(18:2(9Z,12Z)/16:0); PE(18:2(9Z,12Z)/16:1(9Z)); PE(18:2(9Z,12Z)/18:0); PE(18:2(9Z,12Z)/18:1(11Z)); PE(18:2(9Z,12Z)/18:1(9Z)); PE(18:2(9Z,12Z)/18:2(9Z,12Z)); PE(18:2(9Z,12Z)/18:3(6Z,9Z,12Z)); PE(18:2(9Z,12Z)/18:3(9Z,12Z,15Z)); PE(18:2(9Z,12Z)/18:4(6Z,9Z,12Z,15Z)); PE(18:2(9Z,12Z)/20:0); PE(18:2(9Z,12Z)/20:1(11Z)); PE(18:2(9Z,12Z)/20:2(11Z,14Z)); PE(18:2(9Z,12Z)/20:3(5Z,8Z,11Z)); PE(18:2(9Z,12Z)/20:3(8Z,11Z,14Z)); PE(18:2(9Z,12Z)/20:4(5Z,8Z,11Z,14Z)); PE(18:2(9Z,12Z)/20:4(8Z,11Z,14Z,17Z)); PE(18:2(9Z,12Z)/20:5(5Z,8Z,11Z,14Z,17Z)); PE(18:2(9Z,12Z)/22:0); PE(18:2(9Z,12Z)/22:1(13Z)); PE(18:2(9Z,12Z)/22:2(13Z,16Z)); PE(18:2(9Z,12Z)/22:4(7Z,10Z,13Z,16Z)); PE(18:2(9Z,12Z)/22:5(4Z,7Z,10Z,13Z,16Z)); PE(18:2(9Z,12Z)/22:5(7Z,10Z,13Z,16Z,19Z)); PE(18:2(9Z,12Z)/22:6(4Z,7Z,10Z,13Z,16Z,19Z)); PE(18:2(9Z,12Z)/24:0); PE(18:2(9Z,12Z)/24:1(15Z)); PE(18:2(9Z,12Z)/P-16:0); PE(18:2(9Z,12Z)/P-18:0); PE(18:2(9Z,12Z)/P-18:1(11Z)); PE(18:2(9Z,12Z)/P-18:1(9Z)); PE(18:3(6Z,9Z,12Z)/14:0); PE(18:3(6Z,9Z,12Z)/14:1(9Z)); PE(18:3(6Z,9Z,12Z)/15:0); PE(18:3(6Z,9Z,12Z)/16:0); PE(18:3(6Z,9Z,12Z)/16:1(9Z)); PE(18:3(6Z,9Z,12Z)/18:0); PE(18:3(6Z,9Z,12Z)/18:1(11Z)); PE(18:3(6Z,9Z,12Z)/18:1(9Z)); PE(18:3(6Z,9Z,12Z)/18:2(9Z,12Z)); PE(18:3(6Z,9Z,12Z)/18:3(6Z,9Z,12Z)); PE(18:3(6Z,9Z,12Z)/18:3(9Z,12Z,15Z)); PE(18:3(6Z,9Z,12Z)/18:4(6Z,9Z,12Z,15Z)); PE(18:3(6Z,9Z,12Z)/20:0); PE(18:3(6Z,9Z,12Z)/20:1(11Z)); PE(18:3(6Z,9Z,12Z)/20:2(11Z,14Z)); PE(18:3(6Z,9Z,12Z)/20:3(5Z,8Z,11Z)); PE(18:3(6Z,9Z,12Z)/20:3(8Z,11Z,14Z)); PE(18:3(6Z,9Z,12Z)/20:4(5Z,8Z,11Z,14Z)); PE(18:3(6Z,9Z,12Z)/20:4(8Z,11Z,14Z,17Z)); PE(18:3(6Z,9Z,12Z)/20:5(5Z,8Z,11Z,14Z,17Z)); PE(18:3(6Z,9Z,12Z)/22:0); PE(18:3(6Z,9Z,12Z)/22:1(13Z)); PE(18:3(6Z,9Z,12Z)/22:2(13Z,16Z)); PE(18:3(6Z,9Z,12Z)/22:4(7Z,10Z,13Z,16Z)); PE(18:3(6Z,9Z,12Z)/22:5(4Z,7Z,10Z,13Z,16Z)); PE(18:3(6Z,9Z,12Z)/22:5(7Z,10Z,13Z,16Z,19Z)); PE(18:3(6Z,9Z,12Z)/22:6(4Z,7Z,10Z,13Z,16Z,19Z)); PE(18:3(6Z,9Z,12Z)/24:0); PE(18:3(6Z,9Z,12Z)/24:1(15Z)); PE(18:3(6Z,9Z,12Z)/P-16:0); PE(18:3(6Z,9Z,12Z)/P-18:0); PE(18:3(6Z,9Z,12Z)/P-18:1(11Z)); PE(18:3(6Z,9Z,12Z)/P-18:1(9Z)); PE(18:3(9Z,12Z,15Z)/14:0); PE(18:3(9Z,12Z,15Z)/14:1(9Z)); PE(18:3(9Z,12Z,15Z)/15:0); PE(18:3(9Z,12Z,15Z)/16:0); PE(18:3(9Z,12Z,15Z)/16:1(9Z)); PE(18:3(9Z,12Z,15Z)/18:0); PE(18:3(9Z,12Z,15Z)/18:1(11Z)); PE(18:3(9Z,12Z,15Z)/18:1(9Z)); PE(18:3(9Z,12Z,15Z)/18:2(9Z,12Z)); PE(18:3(9Z,12Z,15Z)/18:3(6Z,9Z,12Z)); PE(18:3(9Z,12Z,15Z)/18:3(9Z,12Z,15Z)); PE(18:3(9Z,12Z,15Z)/18:4(6Z,9Z,12Z,15Z)); PE(18:3(9Z,12Z,15Z)/20:0); PE(18:3(9Z,12Z,15Z)/20:1(11Z)); PE(18:3(9Z,12Z,15Z)/20:2(11Z,14Z)); PE(18:3(9Z,12Z,15Z)/20:3(5Z,8Z,11Z)); PE(18:3(9Z,12Z,15Z)/20:3(8Z,11Z,14Z)); PE(18:3(9Z,12Z,15Z)/20:4(5Z,8Z,11Z,14Z)); PE(18:3(9Z,12Z,15Z)/20:4(8Z,11Z,14Z,17Z)); PE(18:3(9Z,12Z,15Z)/20:5(5Z,8Z,11Z,14Z,17Z)); PE(18:3(9Z,12Z,15Z)/22:0); PE(18:3(9Z,12Z,15Z)/22:1(13Z)); PE(18:3(9Z,12Z,15Z)/22:2(13Z,16Z)); PE(18:3(9Z,12Z,15Z)/22:4(7Z,10Z,13Z,16Z)); PE(18:3(9Z,12Z,15Z)/22:5(4Z,7Z,10Z,13Z,16Z)); PE(18:3(9Z,12Z,15Z)/22:5(7Z,10Z,13Z,16Z,19Z)); PE(18:3(9Z,12Z,15Z)/22:6(4Z,7Z,10Z,13Z,16Z,19Z)); PE(18:3(9Z,12Z,15Z)/24:0); PE(18:3(9Z,12Z,15Z)/24:1(15Z)); PE(18:3(9Z,12Z,15Z)/P-16:0); PE(18:3(9Z,12Z,15Z)/P-18:0); PE(18:3(9Z,12Z,15Z)/P-18:1(11Z)); PE(18:3(9Z,12Z,15Z)/P-18:1(9Z)); PE(18:4(6Z,9Z,12Z,15Z)/14:0); PE(18:4(6Z,9Z,12Z,15Z)/14:1(9Z)); PE(18:4(6Z,9Z,12Z,15Z)/15:0); PE(18:4(6Z,9Z,12Z,15Z)/16:0); PE(18:4(6Z,9Z,12Z,15Z)/16:1(9Z)); PE(18:4(6Z,9Z,12Z,15Z)/18:0); PE(18:4(6Z,9Z,12Z,15Z)/18:1(11Z)); PE(18:4(6Z,9Z,12Z,15Z)/18:1(9Z)); PE(18:4(6Z,9Z,12Z,15Z)/18:2(9Z,12Z)); PE(18:4(6Z,9Z,12Z,15Z)/18:3(6Z,9Z,12Z)); PE(18:4(6Z,9Z,12Z,15Z)/18:3(9Z,12Z,15Z)); PE(18:4(6Z,9Z,12Z,15Z)/18:4(6Z,9Z,12Z,15Z)); PE(18:4(6Z,9Z,12Z,15Z)/20:0); PE(18:4(6Z,9Z,12Z,15Z)/20:1(11Z)); PE(18:4(6Z,9Z,12Z,15Z)/20:2(11Z,14Z)); PE(18:4(6Z,9Z,12Z,15Z)/20:3(5Z,8Z,11Z)); PE(18:4(6Z,9Z,12Z,15Z)/20:3(8Z,11Z,14Z)); PE(18:4(6Z,9Z,12Z,15Z)/20:4(5Z,8Z,11Z,14Z)); PE(18:4(6Z,9Z,12Z,15Z)/20:4(8Z,11Z,14Z,17Z)); PE(18:4(6Z,9Z,12Z,15Z)/20:5(5Z,8Z,11Z,14Z,17Z)); PE(18:4(6Z,9Z,12Z,15Z)/22:0); PE(18:4(6Z,9Z,12Z,15Z)/22:1(13Z)); PE(18:4(6Z,9Z,12Z,15Z)/22:2(13Z,16Z)); PE(18:4(6Z,9Z,12Z,15Z)/22:4(7Z,10Z,13Z,16Z)); PE(18:4(6Z,9Z,12Z,15Z)/22:5(4Z,7Z,10Z,13Z,16Z)); PE(18:4(6Z,9Z,12Z,15Z)/22:5(7Z,10Z,13Z,16Z,19Z)); PE(18:4(6Z,9Z,12Z,15Z)/22:6(4Z,7Z,10Z,13Z,16Z,19Z)); PE(18:4(6Z,9Z,12Z,15Z)/24:0); PE(18:4(6Z,9Z,12Z,15Z)/24:1(15Z)); PE(18:4(6Z,9Z,12Z,15Z)/P-16:0); PE(18:4(6Z,9Z,12Z,15Z)/P-18:0); PE(18:4(6Z,9Z,12Z,15Z)/P-18:1(11Z)); PE(18:4(6Z,9Z,12Z,15Z)/P-18:1(9Z)); PE(20:0/14:0); PE(20:0/14:1(9Z)); PE(20:0/15:0); PE(20:0/16:0); PE(20:0/16:1(9Z)); PE(20:0/18:0); PE(20:0/18:1(11Z)); PE(20:0/18:1(9Z)); PE(20:0/18:2(9Z,12Z)); PE(20:0/18:3(6Z,9Z,12Z)); PE(20:0/18:3(9Z,12Z,15Z)); PE(20:0/18:4(6Z,9Z,12Z,15Z)); PE(20:0/20:0); PE(20:0/20:1(11Z)); PE(20:0/20:2(11Z,14Z)); PE(20:0/20:3(5Z,8Z,11Z)); PE(20:0/20:3(8Z,11Z,14Z)); PE(20:0/20:4(5Z,8Z,11Z,14Z)); PE(20:0/20:4(8Z,11Z,14Z,17Z)); PE(20:0/20:5(5Z,8Z,11Z,14Z,17Z)); PE(20:0/22:0); PE(20:0/22:1(13Z)); PE(20:0/22:2(13Z,16Z)); PE(20:0/22:4(7Z,10Z,13Z,16Z)); PE(20:0/22:5(4Z,7Z,10Z,13Z,16Z)); PE(20:0/22:5(7Z,10Z,13Z,16Z,19Z)); PE(20:0/22:6(4Z,7Z,10Z,13Z,16Z,19Z)); PE(20:0/24:0); PE(20:0/24:1(15Z)); PE(20:0/P-16:0); PE(20:0/P-18:0); PE(20:0/P-18:1(11Z)); PE(20:0/P-18:1(9Z)); PE(20:1(11Z)/14:0); PE(20:1(11Z)/14:1(9Z)); PE(20:1(11Z)/15:0); PE(20:1(11Z)/16:0); PE(20:1(11Z)/16:1(9Z)); PE(20:1(11Z)/18:0); PE(20:1(11Z)/18:1(11Z)); PE(20:1(11Z)/18:1(9Z)); PE(20:1(11Z)/18:2(9Z,12Z)); PE(20:1(11Z)/18:3(6Z,9Z,12Z)); PE(20:1(11Z)/18:3(9Z,12Z,15Z)); PE(20:1(11Z)/18:4(6Z,9Z,12Z,15Z)); PE(20:1(11Z)/20:0); PE(20:1(11Z)/20:1(11Z)); PE(20:1(11Z)/20:2(11Z,14Z)); PE(20:1(11Z)/20:3(5Z,8Z,11Z)); PE(20:1(11Z)/20:3(8Z,11Z,14Z)); PE(20:1(11Z)/20:4(5Z,8Z,11Z,14Z)); PE(20:1(11Z)/20:4(8Z,11Z,14Z,17Z)); PE(20:1(11Z)/20:5(5Z,8Z,11Z,14Z,17Z)); PE(20:1(11Z)/22:0); PE(20:1(11Z)/22:1(13Z)); PE(20:1(11Z)/22:2(13Z,16Z)); PE(20:1(11Z)/22:4(7Z,10Z,13Z,16Z)); PE(20:1(11Z)/22:5(4Z,7Z,10Z,13Z,16Z)); PE(20:1(11Z)/22:5(7Z,10Z,13Z,16Z,19Z)); PE(20:1(11Z)/22:6(4Z,7Z,10Z,13Z,16Z,19Z)); PE(20:1(11Z)/24:0); PE(20:1(11Z)/24:1(15Z)); PE(20:1(11Z)/P-16:0); PE(20:1(11Z)/P-18:0); PE(20:1(11Z)/P-18:1(11Z)); PE(20:1(11Z)/P-18:1(9Z)); PE(20:2(11Z,14Z)/14:0); PE(20:2(11Z,14Z)/14:1(9Z)); PE(20:2(11Z,14Z)/15:0); PE(20:2(11Z,14Z)/16:0); PE(20:2(11Z,14Z)/16:1(9Z)); PE(20:2(11Z,14Z)/18:0); PE(20:2(11Z,14Z)/18:1(11Z)); PE(20:2(11Z,14Z)/18:1(9Z)); PE(20:2(11Z,14Z)/18:2(9Z,12Z)); PE(20:2(11Z,14Z)/18:3(6Z,9Z,12Z)); PE(20:2(11Z,14Z)/18:3(9Z,12Z,15Z)); PE(20:2(11Z,14Z)/18:4(6Z,9Z,12Z,15Z)); PE(20:2(11Z,14Z)/20:0); PE(20:2(11Z,14Z)/20:1(11Z)); PE(20:2(11Z,14Z)/20:2(11Z,14Z)); PE(20:2(11Z,14Z)/20:3(5Z,8Z,11Z)); PE(20:2(11Z,14Z)/20:3(8Z,11Z,14Z)); PE(20:2(11Z,14Z)/20:4(5Z,8Z,11Z,14Z)); PE(20:2(11Z,14Z)/20:4(8Z,11Z,14Z,17Z)); PE(20:2(11Z,14Z)/20:5(5Z,8Z,11Z,14Z,17Z)); PE(20:2(11Z,14Z)/22:0); PE(20:2(11Z,14Z)/22:1(13Z)); PE(20:2(11Z,14Z)/22:2(13Z,16Z)); PE(20:2(11Z,14Z)/22:4(7Z,10Z,13Z,16Z)); PE(20:2(11Z,14Z)/22:5(4Z,7Z,10Z,13Z,16Z)); PE(20:2(11Z,14Z)/22:5(7Z,10Z,13Z,16Z,19Z)); PE(20:2(11Z,14Z)/22:6(4Z,7Z,10Z,13Z,16Z,19Z)); PE(20:2(11Z,14Z)/24:0); PE(20:2(11Z,14Z)/24:1(15Z)); PE(20:2(11Z,14Z)/P-16:0); PE(20:2(11Z,14Z)/P-18:0); PE(20:2(11Z,14Z)/P-18:1(11Z)); PE(20:2(11Z,14Z)/P-18:1(9Z)); PE(20:3(5Z,8Z,11Z)/14:0); PE(20:3(5Z,8Z,11Z)/14:1(9Z)); PE(20:3(5Z,8Z,11Z)/15:0); PE(20:3(5Z,8Z,11Z)/16:0); PE(20:3(5Z,8Z,11Z)/16:1(9Z)); PE(20:3(5Z,8Z,11Z)/18:0); PE(20:3(5Z,8Z,11Z)/18:1(11Z)); PE(20:3(5Z,8Z,11Z)/18:1(9Z)); PE(20:3(5Z,8Z,11Z)/18:2(9Z,12Z)); PE(20:3(5Z,8Z,11Z)/18:3(6Z,9Z,12Z)); PE(20:3(5Z,8Z,11Z)/18:3(9Z,12Z,15Z)); PE(20:3(5Z,8Z,11Z)/18:4(6Z,9Z,12Z,15Z)); PE(20:3(5Z,8Z,11Z)/20:0); PE(20:3(5Z,8Z,11Z)/20:1(11Z)); PE(20:3(5Z,8Z,11Z)/20:2(11Z,14Z)); PE(20:3(5Z,8Z,11Z)/20:3(5Z,8Z,11Z)); PE(20:3(5Z,8Z,11Z)/20:3(8Z,11Z,14Z)); PE(20:3(5Z,8Z,11Z)/20:4(5Z,8Z,11Z,14Z)); PE(20:3(5Z,8Z,11Z)/20:4(8Z,11Z,14Z,17Z)); PE(20:3(5Z,8Z,11Z)/20:5(5Z,8Z,11Z,14Z,17Z)); PE(20:3(5Z,8Z,11Z)/22:0); PE(20:3(5Z,8Z,11Z)/22:1(13Z)); PE(20:3(5Z,8Z,11Z)/22:2(13Z,16Z)); PE(20:3(5Z,8Z,11Z)/22:4(7Z,10Z,13Z,16Z)); PE(20:3(5Z,8Z,11Z)/22:5(4Z,7Z,10Z,13Z,16Z)); PE(20:3(5Z,8Z,11Z)/22:5(7Z,10Z,13Z,16Z,19Z)); PE(20:3(5Z,8Z,11Z)/22:6(4Z,7Z,10Z,13Z,16Z,19Z)); PE(20:3(5Z,8Z,11Z)/24:0); PE(20:3(5Z,8Z,11Z)/24:1(15Z)); PE(20:3(5Z,8Z,11Z)/P-16:0); PE(20:3(5Z,8Z,11Z)/P-18:0); PE(20:3(5Z,8Z,11Z)/P-18:1(11Z)); PE(20:3(5Z,8Z,11Z)/P-18:1(9Z)); PE(20:3(8Z,11Z,14Z)/14:0); PE(20:3(8Z,11Z,14Z)/14:1(9Z)); PE(20:3(8Z,11Z,14Z)/15:0); PE(20:3(8Z,11Z,14Z)/16:0); PE(20:3(8Z,11Z,14Z)/16:1(9Z)); PE(20:3(8Z,11Z,14Z)/18:0); PE(20:3(8Z,11Z,14Z)/18:1(11Z)); PE(20:3(8Z,11Z,14Z)/18:1(9Z)); PE(20:3(8Z,11Z,14Z)/18:2(9Z,12Z)); PE(20:3(8Z,11Z,14Z)/18:3(6Z,9Z,12Z)); PE(20:3(8Z,11Z,14Z)/18:3(9Z,12Z,15Z)); PE(20:3(8Z,11Z,14Z)/18:4(6Z,9Z,12Z,15Z)); PE(20:3(8Z,11Z,14Z)/20:0); PE(20:3(8Z,11Z,14Z)/20:1(11Z)); PE(20:3(8Z,11Z,14Z)/20:2(11Z,14Z)); PE(20:3(8Z,11Z,14Z)/20:3(5Z,8Z,11Z)); PE(20:3(8Z,11Z,14Z)/20:3(8Z,11Z,14Z)); PE(20:3(8Z,11Z,14Z)/20:4(5Z,8Z,11Z,14Z)); PE(20:3(8Z,11Z,14Z)/20:4(8Z,11Z,14Z,17Z)); PE(20:3(8Z,11Z,14Z)/20:5(5Z,8Z,11Z,14Z,17Z)); PE(20:3(8Z,11Z,14Z)/22:0); PE(20:3(8Z,11Z,14Z)/22:1(13Z)); PE(20:3(8Z,11Z,14Z)/22:2(13Z,16Z)); PE(20:3(8Z,11Z,14Z)/22:4(7Z,10Z,13Z,16Z)); PE(20:3(8Z,11Z,14Z)/22:5(4Z,7Z,10Z,13Z,16Z)); PE(20:3(8Z,11Z,14Z)/22:5(7Z,10Z,13Z,16Z,19Z)); PE(20:3(8Z,11Z,14Z)/22:6(4Z,7Z,10Z,13Z,16Z,19Z)); PE(20:3(8Z,11Z,14Z)/24:0); PE(20:3(8Z,11Z,14Z)/24:1(15Z)); PE(20:3(8Z,11Z,14Z)/P-16:0); PE(20:3(8Z,11Z,14Z)/P-18:0); PE(20:3(8Z,11Z,14Z)/P-18:1(11Z)); PE(20:3(8Z,11Z,14Z)/P-18:1(9Z)); PE(20:4(5Z,8Z,11Z,14Z)/14:0); PE(20:4(5Z,8Z,11Z,14Z)/14:1(9Z)); PE(20:4(5Z,8Z,11Z,14Z)/15:0); PE(20:4(5Z,8Z,11Z,14Z)/16:0); PE(20:4(5Z,8Z,11Z,14Z)/16:1(9Z)); PE(20:4(5Z,8Z,11Z,14Z)/18:0); PE(20:4(5Z,8Z,11Z,14Z)/18:1(11Z)); PE(20:4(5Z,8Z,11Z,14Z)/18:1(9Z)); PE(20:4(5Z,8Z,11Z,14Z)/18:2(9Z,12Z)); PE(20:4(5Z,8Z,11Z,14Z)/18:3(6Z,9Z,12Z)); PE(20:4(5Z,8Z,11Z,14Z)/18:3(9Z,12Z,15Z)); PE(20:4(5Z,8Z,11Z,14Z)/18:4(6Z,9Z,12Z,15Z)); PE(20:4(5Z,8Z,11Z,14Z)/20:0); PE(20:4(5Z,8Z,11Z,14Z)/20:1(11Z)); PE(20:4(5Z,8Z,11Z,14Z)/20:2(11Z,14Z)); PE(20:4(5Z,8Z,11Z,14Z)/20:3(5Z,8Z,11Z)); PE(20:4(5Z,8Z,11Z,14Z)/20:3(8Z,11Z,14Z)); PE(20:4(5Z,8Z,11Z,14Z)/20:4(5Z,8Z,11Z,14Z)); PE(20:4(5Z,8Z,11Z,14Z)/20:4(8Z,11Z,14Z,17Z)); PE(20:4(5Z,8Z,11Z,14Z)/20:5(5Z,8Z,11Z,14Z,17Z)); PE(20:4(5Z,8Z,11Z,14Z)/22:0); PE(20:4(5Z,8Z,11Z,14Z)/22:1(13Z)); PE(20:4(5Z,8Z,11Z,14Z)/22:2(13Z,16Z)); PE(20:4(5Z,8Z,11Z,14Z)/22:4(7Z,10Z,13Z,16Z)); PE(20:4(5Z,8Z,11Z,14Z)/22:5(4Z,7Z,10Z,13Z,16Z)); PE(20:4(5Z,8Z,11Z,14Z)/22:5(7Z,10Z,13Z,16Z,19Z)); PE(20:4(5Z,8Z,11Z,14Z)/22:6(4Z,7Z,10Z,13Z,16Z,19Z)); PE(20:4(5Z,8Z,11Z,14Z)/24:0); PE(20:4(5Z,8Z,11Z,14Z)/24:1(15Z)); PE(20:4(5Z,8Z,11Z,14Z)/P-16:0); PE(20:4(5Z,8Z,11Z,14Z)/P-18:0); PE(20:4(5Z,8Z,11Z,14Z)/P-18:1(11Z)); PE(20:4(5Z,8Z,11Z,14Z)/P-18:1(9Z)); PE(20:4(8Z,11Z,14Z,17Z)/14:0); PE(20:4(8Z,11Z,14Z,17Z)/14:1(9Z)); PE(20:4(8Z,11Z,14Z,17Z)/15:0); PE(20:4(8Z,11Z,14Z,17Z)/16:0); PE(20:4(8Z,11Z,14Z,17Z)/16:1(9Z)); PE(20:4(8Z,11Z,14Z,17Z)/18:0); PE(20:4(8Z,11Z,14Z,17Z)/18:1(11Z)); PE(20:4(8Z,11Z,14Z,17Z)/18:1(9Z)); PE(20:4(8Z,11Z,14Z,17Z)/18:2(9Z,12Z)); PE(20:4(8Z,11Z,14Z,17Z)/18:3(6Z,9Z,12Z)); PE(20:4(8Z,11Z,14Z,17Z)/18:3(9Z,12Z,15Z)); PE(20:4(8Z,11Z,14Z,17Z)/18:4(6Z,9Z,12Z,15Z)); PE(20:4(8Z,11Z,14Z,17Z)/20:0); PE(20:4(8Z,11Z,14Z,17Z)/20:1(11Z)); PE(20:4(8Z,11Z,14Z,17Z)/20:2(11Z,14Z)); PE(20:4(8Z,11Z,14Z,17Z)/20:3(5Z,8Z,11Z)); PE(20:4(8Z,11Z,14Z,17Z)/20:3(8Z,11Z,14Z)); PE(20:4(8Z,11Z,14Z,17Z)/20:4(5Z,8Z,11Z,14Z)); PE(20:4(8Z,11Z,14Z,17Z)/20:4(8Z,11Z,14Z,17Z)); PE(20:4(8Z,11Z,14Z,17Z)/20:5(5Z,8Z,11Z,14Z,17Z)); PE(20:4(8Z,11Z,14Z,17Z)/22:0); PE(20:4(8Z,11Z,14Z,17Z)/22:1(13Z)); PE(20:4(8Z,11Z,14Z,17Z)/22:2(13Z,16Z)); PE(20:4(8Z,11Z,14Z,17Z)/22:4(7Z,10Z,13Z,16Z)); PE(20:4(8Z,11Z,14Z,17Z)/22:5(4Z,7Z,10Z,13Z,16Z)); PE(20:4(8Z,11Z,14Z,17Z)/22:5(7Z,10Z,13Z,16Z,19Z)); PE(20:4(8Z,11Z,14Z,17Z)/22:6(4Z,7Z,10Z,13Z,16Z,19Z)); PE(20:4(8Z,11Z,14Z,17Z)/24:0); PE(20:4(8Z,11Z,14Z,17Z)/24:1(15Z)); PE(20:4(8Z,11Z,14Z,17Z)/P-16:0); PE(20:4(8Z,11Z,14Z,17Z)/P-18:0); PE(20:4(8Z,11Z,14Z,17Z)/P-18:1(11Z)); PE(20:4(8Z,11Z,14Z,17Z)/P-18:1(9Z)); PE(20:5(5Z,8Z,11Z,14Z,17Z)/14:0); PE(20:5(5Z,8Z,11Z,14Z,17Z)/14:1(9Z)); PE(20:5(5Z,8Z,11Z,14Z,17Z)/15:0); PE(20:5(5Z,8Z,11Z,14Z,17Z)/16:0); PE(20:5(5Z,8Z,11Z,14Z,17Z)/16:1(9Z)); PE(20:5(5Z,8Z,11Z,14Z,17Z)/18:0); PE(20:5(5Z,8Z,11Z,14Z,17Z)/18:1(11Z)); PE(20:5(5Z,8Z,11Z,14Z,17Z)/18:1(9Z)); PE(20:5(5Z,8Z,11Z,14Z,17Z)/18:2(9Z,12Z)); PE(20:5(5Z,8Z,11Z,14Z,17Z)/18:3(6Z,9Z,12Z)); PE(20:5(5Z,8Z,11Z,14Z,17Z)/18:3(9Z,12Z,15Z)); PE(20:5(5Z,8Z,11Z,14Z,17Z)/18:4(6Z,9Z,12Z,15Z)); PE(20:5(5Z,8Z,11Z,14Z,17Z)/20:0); PE(20:5(5Z,8Z,11Z,14Z,17Z)/20:1(11Z)); PE(20:5(5Z,8Z,11Z,14Z,17Z)/20:2(11Z,14Z)); PE(20:5(5Z,8Z,11Z,14Z,17Z)/20:3(5Z,8Z,11Z)); PE(20:5(5Z,8Z,11Z,14Z,17Z)/20:3(8Z,11Z,14Z)); PE(20:5(5Z,8Z,11Z,14Z,17Z)/20:4(5Z,8Z,11Z,14Z)); PE(20:5(5Z,8Z,11Z,14Z,17Z)/20:4(8Z,11Z,14Z,17Z)); PE(20:5(5Z,8Z,11Z,14Z,17Z)/20:5(5Z,8Z,11Z,14Z,17Z)); PE(20:5(5Z,8Z,11Z,14Z,17Z)/22:0); PE(20:5(5Z,8Z,11Z,14Z,17Z)/22:1(13Z)); PE(20:5(5Z,8Z,11Z,14Z,17Z)/22:2(13Z,16Z)); PE(20:5(5Z,8Z,11Z,14Z,17Z)/22:4(7Z,10Z,13Z,16Z)); PE(20:5(5Z,8Z,11Z,14Z,17Z)/22:5(4Z,7Z,10Z,13Z,16Z)); PE(20:5(5Z,8Z,11Z,14Z,17Z)/22:5(7Z,10Z,13Z,16Z,19Z)); PE(20:5(5Z,8Z,11Z,14Z,17Z)/22:6(4Z,7Z,10Z,13Z,16Z,19Z)); PE(20:5(5Z,8Z,11Z,14Z,17Z)/24:0); PE(20:5(5Z,8Z,11Z,14Z,17Z)/24:1(15Z)); PE(20:5(5Z,8Z,11Z,14Z,17Z)/P-16:0); PE(20:5(5Z,8Z,11Z,14Z,17Z)/P-18:0); PE(20:5(5Z,8Z,11Z,14Z,17Z)/P-18:1(11Z)); PE(20:5(5Z,8Z,11Z,14Z,17Z)/P-18:1(9Z)); PE(22:0/14:0); PE(22:0/14:1(9Z)); PE(22:0/15:0); PE(22:0/16:0); PE(22:0/16:1(9Z)); PE(22:0/18:0); PE(22:0/18:1(11Z)); PE(22:0/18:1(9Z)); PE(22:0/18:2(9Z,12Z)); PE(22:0/18:3(6Z,9Z,12Z)); PE(22:0/18:3(9Z,12Z,15Z)); PE(22:0/18:4(6Z,9Z,12Z,15Z)); PE(22:0/20:0); PE(22:0/20:1(11Z)); PE(22:0/20:2(11Z,14Z)); PE(22:0/20:3(5Z,8Z,11Z)); PE(22:0/20:3(8Z,11Z,14Z)); PE(22:0/20:4(5Z,8Z,11Z,14Z))